Reactions with no subsystem in Zea mays (part 1 of 2)
Subsystem of Evidenced-Zma-Model_SEED_model (cropsinsilico/tissue-specific-FBA-models), a genome-scale metabolic model of Zea mays. It holds 172 reactions and 215 genes.

- H2O + Adenosine 3-5-bisphosphate <=> Phosphate + AMP in the plastid_0. 3'(2'),5'-BISPHOSPHATE-NUCLEOTIDASE-RXN (EC 3.1.3.7), encoded by GRMZM2G152757_T04.CDS or GRMZM2G152757_T02.CDS or GRMZM2G088974_T01.CDS or GRMZM2G152757_T03.CDS or GRMZM2G152757_T01.CDS.
- H2O + Adenosine 3-5-bisphosphate <=> Phosphate + AMP in the mitochondria_0. Adenosine 3 5-bisphosphate 3-phosphohydrolase m0 (EC 3.1.3.7), encoded by GRMZM2G152757_T04.CDS or GRMZM2G152757_T02.CDS or GRMZM2G088974_T01.CDS or GRMZM2G152757_T03.CDS or GRMZM2G152757_T01.CDS.
- NADPH + H+ + Cinnamaldehyde <=> NADP + Styrylcarbinol in the cytosol_0. cinnamyl-alcohol:NADP+ oxidoreductase (EC 1.1.1.195), encoded by GRMZM5G844562_T02.CDS or GRMZM2G046070_T01.CDS or GRMZM2G046070_T03.CDS or GRMZM2G118610_T01.CDS or GRMZM2G046070_T02.CDS or GRMZM5G844562_T03.CDS or GRMZM5G844562_T01.CDS.
- NADPH + H+ + Cinnamaldehyde <=> NADP + Styrylcarbinol in the cell_Wall_0. cinnamyl-alcohol:NADP+ oxidoreductase (EC 1.1.1.195), encoded by GRMZM5G844562_T02.CDS or GRMZM5G844562_T03.CDS or GRMZM5G844562_T01.CDS.
- UDP-L-rhamnose + NADP <=> NADPH + H+ + UDP-4-oxo-6-deoxy-D-glucose in the cytosol_0. UDP-L-rhamnose NADP 4-oxidoreductase 3 5-epimerizing (EC 1.1.1.-), encoded by GRMZM2G072911_T01.CDS or GRMZM2G166767_T02.CDS or GRMZM2G044281_T03.CDS or GRMZM2G044281_T02.CDS or GRMZM2G044281_T01.CDS or GRMZM2G166767_T01.CDS.
- gamma-Carotene => alpha-Carotene in the cytosol_0. rxn04774 (EC 5.5.1.18), encoded by GRMZM2G301513_T01.CDS or GRMZM2G070961_T01.CDS or GRMZM2G012966_T03.CDS or GRMZM2G012966_T02.CDS or GRMZM2G070961_T03.CDS or GRMZM2G070961_T02.CDS or GRMZM2G012966_T01.CDS.
- gamma-Carotene <=> alpha-Carotene in the plastid_0. RXNBWI-7189 (EC 5.5.1.18), encoded by GRMZM2G301513_T01.CDS or GRMZM2G070961_T01.CDS or GRMZM2G012966_T03.CDS or GRMZM2G012966_T02.CDS or GRMZM2G070961_T03.CDS or GRMZM2G070961_T02.CDS or GRMZM2G012966_T01.CDS.
- Malonyl-CoA + 2 NADH + 3 H+ + strcoa => Icosanoyl-CoA + H2O + 2 NAD + CO2 + CoA in the peroxisome_0. Stearoyl-CoA malonyl-CoA C-acyltransferase decarboxylating oxoacyl- and enoyl-reducing x0 (EC 2.3.1.119), encoded by GRMZM2G164974_T01.CDS or AC233893.1_FGT003.CDS or GRMZM2G164974_T02.CDS.
- 2 NADPH + Malonyl-CoA + 3 H+ + strcoa <=> Icosanoyl-CoA + 2 NADP + H2O + CO2 + CoA in the peroxisome_0. Stearoyl-CoA malonyl-CoA C-acyltransferase decarboxylating oxoacyl- and enoyl-reducing x0 (EC 2.3.1.119), encoded by GRMZM2G164974_T01.CDS or AC233893.1_FGT003.CDS or GRMZM2G164974_T02.CDS.
- Peptidylproline (omega=180) <=> Peptidylproline (omega=0) in the cytosol_0. Peptidylproline cis-trans-isomerase (EC 5.2.1.8), encoded by GRMZM2G047590_T02.CDS or GRMZM2G170397_T02.CDS or GRMZM2G084547_T02.CDS or GRMZM2G326111_T01.CDS or GRMZM2G170397_T01.CDS or GRMZM2G047590_T03.CDS or GRMZM2G162388_T01.CDS or GRMZM2G084547_T01.CDS or GRMZM2G047590_T01.CDS or GRMZM2G170397_T03.CDS.
- Peptidylproline (omega=180) <=> Peptidylproline (omega=0) in the nucleus_0. Cyclophilin (EC 5.2.1.8), encoded by GRMZM2G326111_T01.CDS.
- Peptidylproline (omega=180) <=> Peptidylproline (omega=0) in the cell_Wall_0. Cyclophilin (EC 5.2.1.8), encoded by GRMZM2G326111_T01.CDS.
- octanoate + ACP + ATP => PPi + Octanoyl-ACP + AMP + H+ in the plastid_0. acyl-[acyl-carrier-protein] synthetase  (n-C8:0) (EC 6.2.1.20), encoded by GRMZM2G016774_T01.CDS.
- NAD + 3-Hydroxybutanoyl-CoA <=> NADH + H+ + Acetoacetyl-CoA in the cytosol_0. 3_Hydroxybutyryl_CoA_reductase (EC 1.1.1.36), encoded by GRMZM2G117357_T02.CDS or GRMZM2G132903_T02.CDS or GRMZM2G132903_T01.CDS or GRMZM2G117357_T03.CDS or GRMZM2G117357_T01.CDS or GRMZM2G132903_T03.CDS.
- NAD + 3-Hydroxybutanoyl-CoA <=> NADH + H+ + Acetoacetyl-CoA in the peroxisome_0. BHBDCLOS-RXN (EC 1.1.1.35), encoded by GRMZM2G117357_T02.CDS or GRMZM2G132903_T02.CDS or GRMZM2G132903_T01.CDS or GRMZM2G117357_T03.CDS or GRMZM2G117357_T01.CDS or GRMZM2G132903_T03.CDS.
- UDP-L-arabinose <=> UDP-L-arabinofuranose in the cytosol_0. UDP-L-arabinopyranose furanomutase (EC 5.4.99.30), encoded by GRMZM5G830681_T01.CDS or GRMZM2G045287_T01.CDS.
- UDP-L-arabinofuranose + Phosphate => beta-L-Arabinose 1-phosphate + UDP in the cytosol_0. RXN-7381 (EC 2.7.7.37), encoded by unknown gene.
- GUANOSINE DIPHOSPHATE FUCOSE + NADP <=> NADPH + H+ + GDP-4-dehydro-D-rhamnose in the cytosol_0. GDP-4-keto-6-deoxy-D-mannose-3,5-epimerase-4-reductase (EC 1.1.1.271), encoded by GRMZM2G029856_T01.CDS.
- H2O + O2 + Cinnamaldehyde => H2O2 + (E)-Cinnamate + H+ in the cytosol_0. RXN-8089 (EC 1.2.3.9), encoded by GRMZM2G044469_T02.CDS or GRMZM2G044469_T01.CDS.
- H2O + 1-Naphthaldehyde + O2 => H2O2 + 1-Naphthoic acid + H+ in the cytosol_0. RXN-8090 (EC 1.2.3.9), encoded by GRMZM2G044469_T02.CDS or GRMZM2G044469_T01.CDS.
- NADPH + Oxidized-flavodoxins => H+ + Reduced-flavodoxins + NADP in the cytosol_0. Flavodoxin--NADP reductase (EC 1.18.1.2), encoded by GRMZM2G168143_T02.CDS or GRMZM2G168143_T01.CDS.
- NADPH + Oxidized-flavodoxins => H+ + Reduced-flavodoxins + NADP in the plastid_0. Flavodoxin--NADP reductase d0 (EC 1.18.1.2), encoded by GRMZM2G168143_T02.CDS or GRMZM2G168143_T01.CDS.
- NADPH + ATP + L-Glutamate + H+ <=> L-Glutamate5-semialdehyde + ADP + Phosphate + NADP in the plastid_0. PROLINE-MULTI.c_d0, encoded by GRMZM2G061777_T03.CDS or GRMZM2G028535_T02.CDS or GRMZM2G028535_T01.CDS or GRMZM2G375504_T02.CDS or GRMZM2G061777_T04.CDS or GRMZM2G375504_T03.CDS or GRMZM2G375504_T01.CDS or GRMZM2G061777_T01.CDS or GRMZM2G061777_T02.CDS or AC203754.4_FGT008.CDS.
- Glucose-1-phosphate <=> beta-D-Glucose 1-phosphate in the cytosol_0. RXN-10639, encoded by unknown gene.
- Dihydroneopterin <=> 2-amino-6-[(1S,2S)-1,2,3-trihydroxypropyl]-7,8-dihydropteridin-4(3H)-one in the cytosol_0. RXN-10856 (EC 5.1.99.8), encoded by GRMZM2G015588_T01.CDS.
- Glycolaldehyde + 6-hydroxymethyl dihydropterin => 2-amino-6-[(1S,2S)-1,2,3-trihydroxypropyl]-7,8-dihydropteridin-4(3H)-one in the cytosol_0. RXN-10857 (EC 4.1.2.25), encoded by GRMZM2G015588_T01.CDS.
- 15-cis-Phytoene + 2 (all-E)-2,3-dimethyl-5-(3,7,11,15,19,23,27,31,35-nonamethyl-2,6,10,14,18,22,26,30,34-hexatricontanonaenyl)-2,5-cyclohexadiene-1-4-dione <=> 2 (all-E)-2,3-dimethyl-5-(3,7,11,15,19,23,27,31,35-nonamethyl-2,6,10,14,18,22,26,30,34-hexatricontanonaenyl)-1,4-benzenediol + (6E,10Z,12E,14E,16Z,18E,20E,22Z,26E)-2,6,10,14,19,23,27,31-octamethyldotriaconta-2,6,10,12,14,16,18,20,22,26,30-undecaene in the plastid_0. phytoene desaturase ambiguous d0 (EC 1.3.5.5), encoded by GRMZM2G410515_T02.CDS or GRMZM2G410515_T01.CDS.
- (9Z,7'Z,9'Z)-7,8-dihydro-psi,psi-carotene <=> 9'-cis-neurosporene in the cytosol_0. RXN-11400 (EC 5.2.1.-), encoded by GRMZM2G108457_T01.CDS or GRMZM2G106531_T01.CDS or GRMZM2G106531_T02.CDS or GRMZM2G108457_T02.CDS.
- (9Z,7'Z,9'Z)-7,8-dihydro-psi,psi-carotene <=> 9'-cis-neurosporene in the plastid_0. RXN-11400 (EC 5.2.1.-), encoded by GRMZM2G108457_T01.CDS or GRMZM2G106531_T01.CDS or GRMZM2G106531_T02.CDS or GRMZM2G108457_T02.CDS.
- 7',9'-cis-lycopene <=> Lycopene in the cytosol_0. RXN-11402 (EC 5.2.1.-), encoded by GRMZM2G108457_T01.CDS or GRMZM2G106531_T01.CDS or GRMZM2G106531_T02.CDS or GRMZM2G108457_T02.CDS.
- 7',9'-cis-lycopene <=> Lycopene in the plastid_0. RXN-11402 (EC 5.2.1.-), encoded by GRMZM2G108457_T01.CDS or GRMZM2G106531_T01.CDS or GRMZM2G106531_T02.CDS or GRMZM2G108457_T02.CDS.
- Pyruvate-dehydrogenase-lipoate + 2-Hydroxyethyl-ThPP <=> TPP + Pyruvate-dehydrogenase-acetylDHlipoyl in the cytosol_0. 2-(alpha-hydroxyethyl)-TPP:[dihydrolipoyllysine-residue acetyltransferase]-lipoyllysine acetyltransferase (EC 1.2.4.1), encoded by GRMZM2G043198_T04.CDS or GRMZM2G033894_T01.CDS or GRMZM2G043198_T01.CDS or GRMZM2G127546_T01.CDS or GRMZM2G043198_T03.CDS or GRMZM2G088565_T02.CDS or GRMZM2G033894_T02.CDS or GRMZM2G097226_T01.CDS or GRMZM2G043198_T02.CDS or GRMZM2G027627_T01.CDS or GRMZM2G088565_T01.CDS or GRMZM2G088565_T03.CDS or GRMZM2G128121_T01.CDS or GRMZM2G140150_T01.CDS or GRMZM2G361693_T01.CDS or GRMZM2G127546_T02.CDS or GRMZM2G097226_T02.CDS.
- 0.016 L-Glutamate + 0.0418 Glycine + 0.036 L-Alanine + 0.0119 L-Lysine + 0.0135 L-Aspartate + 0.0112 L-Arginine + 0.0087 L-Glutamine + 0.0182 L-Serine + 0.0059 L-Methionine + 0.002 L-Tryptophan + 0.008 L-Phenylalanine + 0.0048 L-Tyrosine + 0.0045 L-Cysteine + 0.0241 L-Leucine + 0.0044 L-Histidine + 0.0157 L-Proline + 0.0078 L-Asparagine + 0.0203 L-Valine + 0.0151 L-Threonine + 0.0117 L-Isoleucine + 30.0004 ATP + 0.00044 CTP + 0.00039 GTP + 0.00046 UTP + 0.00047 dATP + 0.00044 dCTP + 0.00039 dGTP + 0.00049 TTP + 0.2469 ALPHA-D-GLUCOSE + 0.0363 FRUCTOSE + 0.1654 alpha-D-Xylose + 0.0346 alpha-D-Galactose + 0.006 beta-D-Ribofuranose + 0.005 ALPHA-D-MANNOSE + 0.0405 alpha-L-Arabinose + 0.0352 beta-D-Glucuronic acid + 0.016 D-Galacturonate + 0.0208 Glycerol-3-phosphate + 0.0022 UDP-6-sulfoquinovose + 0.003 L-Inositol + 0.0008 alpha-L-Rhamnose + 0.012 Ferulate + 0.003 4-Coumarate + 0.00655 Palmitate + 0.00176 ocdca + 0.00207 Sitosterol + 0.00048 Campesterol + 0.00064 Stigmasterol + 0.0001 Phytosphingosine + 0.0001 Choline + 0.0001 Aminoethanol + 0.0001 BIOT + 0.0001 TPP + 0.0001 Pyridoxal phosphate + 0.0001 NAD + 0.0001 NADH + 0.0001 NADP + 0.0001 NADPH + 0.0001 FAD + 0.0001 FMN + 0.0001 CoA + 0.0001 Tetrahydrofolate + 0.0001 5-Formyltetrahydrofolate + 0.0001 10-Formyltetrahydrofolate + 0.0001 5-10-Methenyltetrahydrofolate + 0.0001 5-10-Methylenetetrahydrofolate + 0.0001 5-Methyltetrahydrofolate + 0.0001 Vitamin E + 0.00096 L-Ascorbate + 0.0001 Ubiquinone-9 + 0.000155 Plastoquinone A + 0.0001 S-Adenosyl-L-methionine + 0.0001 (R)-Lipoic acid + 0.000159 Phosphopantetheine + 0.0121 Oxaloacetate + 0.006 L-Malate + 0.002 Citrate + 0.014 cis-Aconitate + 0.006 L-Lactate + 0.0041 Chlorophyll a + 0.0004 beta-Carotene + 0.0008 Lutein + 0.0001 hemeO + 0.307 K+ + 0.21 Cl- + 0.0001 (-)-ABA + 0.0001 Indoleacetate + 0.0001 Gibberellin + 0.0001 Ethylene + 0.0001 Zeatin + 0.0001 Castasterone + 30 H2O => 0.00351 PPi + 30 ADP + 30 Phosphate + 30 H+ + Biomass in the cytosol_0. biomass0, no gene assigned.
- Pyruvate-dehydrogenase-lipoate + 2-Hydroxyethyl-ThPP <=> TPP + Pyruvate-dehydrogenase-acetylDHlipoyl in the mitochondria_0. 2-(alpha-hydroxyethyl)-TPP:[dihydrolipoyllysine-residue acetyltransferase]-lipoyllysine acetyltransferase (EC 1.2.4.1), encoded by GRMZM2G043198_T04.CDS or GRMZM2G043198_T01.CDS or GRMZM2G128121_T01.CDS or GRMZM2G043198_T03.CDS or GRMZM2G140150_T01.CDS or GRMZM2G361693_T01.CDS or GRMZM2G097226_T01.CDS or GRMZM2G097226_T02.CDS or GRMZM2G043198_T02.CDS or GRMZM2G027627_T01.CDS.
- L-Ascorbate + 2 Cytochromes-C-Oxidized <=> 2 H+ + Dehydroascorbate + 2 A-REDUCED-TORY-PROTEIN in the cytosol_0. RXN-12876, encoded by unknown gene.
- Ubiquinol-8 + 2 Cytochromes-C-Oxidized <=> Ubiquinone-8 + 2 A-REDUCED-TORY-PROTEIN + 2 H+ in the cytosol_0. ubiquinol-cytochrome c oxidoreductase (EC 1.10.2.2), encoded by GRMZM2G401139_T02.CDS or GRMZM2G032367_T04.CDS or GRMZM2G064896_T01.CDS or GRMZM2G158479_T03.CDS or GRMZM5G884707_T01.CDS or GRMZM2G023194_T01.CDS or GRMZM2G122039_T06.CDS or GRMZM2G122039_T02.CDS or GRMZM2G318346_T04.CDS or GRMZM2G054687_T01.CDS or GRMZM2G318346_T02.CDS or GRMZM2G064896_T02.CDS or GRMZM2G032367_T03.CDS or GRMZM2G112030_T01.CDS or GRMZM2G451281_T02.CDS or GRMZM2G032367_T01.CDS or GRMZM2G158479_T04.CDS or GRMZM2G067707_T02.CDS or GRMZM2G170457_T01.CDS or GRMZM2G122039_T05.CDS or GRMZM2G171476_T02.CDS or GRMZM2G171664_T01.CDS or GRMZM2G158479_T02.CDS or GRMZM2G122039_T07.CDS or GRMZM2G314427_T01.CDS or GRMZM2G318346_T05.CDS or GRMZM2G122039_T03.CDS or GRMZM2G005036_T03.CDS or GRMZM2G451281_T04.CDS or GRMZM2G122039_T01.CDS or GRMZM2G032367_T02.CDS or GRMZM2G451281_T01.CDS or GRMZM2G401139_T01.CDS or GRMZM2G091563_T01.CDS or GRMZM2G067707_T01.CDS or GRMZM2G318346_T03.CDS or GRMZM2G451281_T03.CDS or GRMZM2G100511_T01.CDS or GRMZM2G166646_T01.CDS or GRMZM2G170457_T02.CDS or GRMZM2G018664_T01.CDS or GRMZM2G318346_T01.CDS or GRMZM2G171476_T01.CDS or AC214350.3_FGT007.CDS or GRMZM2G064896_T03.CDS or GRMZM2G005036_T01.CDS or GRMZM2G158479_T01.CDS or GRMZM2G165483_T01.CDS or GRMZM2G165483_T02.CDS or GRMZM2G005036_T02.CDS or GRMZM2G122039_T04.CDS.
- Indole-3-acetyl-beta-1-D-glucose <=> 4-O-(indol-3-ylacetyl)-beta-D-glucose in the cytosol_0. RXN-3121, encoded by unknown gene.
- Indole-3-acetyl-beta-1-D-glucose <=> 6-O-(indol-3-ylacetyl)-beta-D-glucose in the cytosol_0. RXN-3122, encoded by unknown gene.
- NADPH + H+ + O2 + 5alpha-cholestan-3alpha-ol => H2O + NADP + (22alpha)-hydroxy-cholestanol in the cytosol_0. RXN-7878 (EC 1.14.13.-), encoded by GRMZM2G065635_T03.CDS or GRMZM2G065635_T02.CDS or GRMZM2G065635_T04.CDS or GRMZM2G065635_T01.CDS.
- hn + Oxidized-ferredoxins + Plastocyanin-Reduced <=> Reduced-ferredoxins + Oxidized-Plastocyanins in the cytosol_0. plastocyanin ferredoxin oxidoreductase light-dependent (EC 1.97.1.12), encoded by GRMZM2G427531_T02.CDS or GRMZM2G058760_T01.CDS or GRMZM2G451224_T01.CDS or GRMZM2G085646_T02.CDS or GRMZM2G011858_T01.CDS or GRMZM2G001653_T01.CDS or GRMZM2G017290_T02.CDS or GRMZM2G012397_T01.CDS or GRMZM5G815553_T01.CDS or GRMZM2G016066_T02.CDS or GRMZM2G024150_T01.CDS or GRMZM5G852325_T01.CDS or GRMZM2G026015_T01.CDS or GRMZM2G013342_T01.CDS or GRMZM2G096792_T01.CDS or GRMZM2G026015_T02.CDS or GRMZM2G094224_T01.CDS or GRMZM2G017290_T01.CDS or GRMZM2G377855_T01.CDS or GRMZM2G016622_T01.CDS or GRMZM2G094224_T02.CDS or GRMZM2G509747_T01.CDS or GRMZM2G329047_T01.CDS or GRMZM5G844344_T01.CDS or GRMZM2G085646_T01.CDS or GRMZM2G016622_T02.CDS or GRMZM2G016066_T01.CDS or GRMZM2G026015_T04.CDS or GRMZM2G168143_T02.CDS or GRMZM2G168143_T01.CDS or GRMZM5G883075_T01.CDS or GRMZM2G026015_T03.CDS or GRMZM2G427531_T01.CDS or GRMZM2G000781_T01.CDS.
- hn + Oxidized-ferredoxins + Plastocyanin-Reduced <=> Reduced-ferredoxins + Oxidized-Plastocyanins in the plastid_0. plastocyanin ferredoxin oxidoreductase light-dependent d0 (EC 1.97.1.12), encoded by GRMZM2G427531_T02.CDS or GRMZM2G058760_T01.CDS or GRMZM2G451224_T01.CDS or GRMZM2G085646_T02.CDS or GRMZM2G011858_T01.CDS or GRMZM2G001653_T01.CDS or GRMZM2G017290_T02.CDS or GRMZM2G012397_T01.CDS or GRMZM5G815553_T01.CDS or GRMZM2G016066_T02.CDS or GRMZM2G024150_T01.CDS or GRMZM5G852325_T01.CDS or GRMZM2G026015_T01.CDS or GRMZM2G013342_T01.CDS or GRMZM2G096792_T01.CDS or GRMZM2G026015_T02.CDS or GRMZM2G094224_T01.CDS or GRMZM2G017290_T01.CDS or GRMZM2G377855_T01.CDS or GRMZM2G016622_T01.CDS or GRMZM2G094224_T02.CDS or GRMZM2G509747_T01.CDS or GRMZM2G329047_T01.CDS or GRMZM5G844344_T01.CDS or GRMZM2G085646_T01.CDS or GRMZM2G016622_T02.CDS or GRMZM2G016066_T01.CDS or GRMZM2G026015_T04.CDS or GRMZM2G168143_T02.CDS or GRMZM2G168143_T01.CDS or GRMZM5G883075_T01.CDS or GRMZM2G026015_T03.CDS or GRMZM2G427531_T01.CDS or GRMZM2G000781_T01.CDS.
- Peptidylproline (omega=180) <=> Peptidylproline (omega=0) in the plastid_0. Cyclophilin (EC 5.2.1.8), encoded by GRMZM2G047590_T02.CDS or GRMZM2G170397_T02.CDS or GRMZM2G084547_T02.CDS or GRMZM2G326111_T01.CDS or GRMZM2G170397_T01.CDS or GRMZM2G047590_T03.CDS or GRMZM2G162388_T01.CDS or GRMZM2G084547_T01.CDS or GRMZM2G047590_T01.CDS or GRMZM2G170397_T03.CDS.
- Presqualene diphosphate + NADH <=> PPi + NAD + Supraene in the cytosol_0. farnesyltransferase (EC 2.5.1.21), encoded by GRMZM2G029396_T01.CDS or GRMZM2G029396_T02.CDS or GRMZM2G108225_T02.CDS or GRMZM2G108225_T01.CDS.
- Presqualene diphosphate + NADH => PPi + NAD + Supraene in the endoplasmic_Reticulum_0. Presqualene diphosphate:farnesyl-diphosphate farnesyltransferase (EC 2.5.1.21), encoded by GRMZM2G029396_T01.CDS or GRMZM2G029396_T02.CDS or GRMZM2G108225_T02.CDS or GRMZM2G108225_T01.CDS.
- 3 H+ + 3 ADP + 8 hn + 3 Phosphate <=> 3 ATP + 3 H2O in the plastid_0. -_d0, encoded by unknown gene.
- ATP + ALPHA-D-GLUCOSE => H+ + D-Hexose 6-phosphate + ADP in the cytosol_0. hexokinase (EC 2.7.1.1), encoded by GRMZM5G856653_T01.CDS or GRMZM2G171373_T03.CDS or GRMZM2G051806_T01.CDS or GRMZM2G058745_T02.CDS or GRMZM2G104081_T02.CDS or GRMZM2G432801_T01.CDS or GRMZM2G104081_T01.CDS or GRMZM2G171373_T02.CDS or GRMZM2G058745_T01.CDS or GRMZM2G104081_T03.CDS or GRMZM2G171373_T01.CDS.
- ATP + FRUCTOSE <=> H+ + D-Hexose 6-phosphate + ADP in the cytosol_0. hexokinase (EC 2.7.1.1), encoded by GRMZM5G856653_T01.CDS or GRMZM2G171373_T03.CDS or GRMZM2G051806_T01.CDS or GRMZM2G058745_T02.CDS or GRMZM2G104081_T02.CDS or GRMZM2G432801_T01.CDS or GRMZM2G104081_T01.CDS or GRMZM2G171373_T02.CDS or GRMZM2G058745_T01.CDS or GRMZM2G104081_T03.CDS or GRMZM2G171373_T01.CDS.
- ALPHA-D-MANNOSE + ATP <=> H+ + D-Hexose 6-phosphate + ADP in the cytosol_0. hexokinase (EC 2.7.1.1), encoded by GRMZM5G856653_T01.CDS or GRMZM2G171373_T03.CDS or GRMZM2G051806_T01.CDS or GRMZM2G058745_T02.CDS or GRMZM2G104081_T02.CDS or GRMZM2G432801_T01.CDS or GRMZM2G104081_T01.CDS or GRMZM2G171373_T02.CDS or GRMZM2G058745_T01.CDS or GRMZM2G104081_T03.CDS or GRMZM2G171373_T01.CDS.
- ATP + ALPHA-D-GLUCOSE => H+ + D-Hexose 6-phosphate + ADP in the mitochondria_0. hexokinase_m0 (EC 2.7.1.1), encoded by GRMZM5G856653_T01.CDS or GRMZM2G171373_T03.CDS or GRMZM2G051806_T01.CDS or GRMZM2G058745_T02.CDS or GRMZM2G104081_T02.CDS or GRMZM2G432801_T01.CDS or GRMZM2G104081_T01.CDS or GRMZM2G171373_T02.CDS or GRMZM2G058745_T01.CDS or GRMZM2G104081_T03.CDS or GRMZM2G171373_T01.CDS.
- ATP + FRUCTOSE <=> H+ + D-Hexose 6-phosphate + ADP in the mitochondria_0. hexokinase_m0 (EC 2.7.1.1), encoded by GRMZM5G856653_T01.CDS or GRMZM2G171373_T03.CDS or GRMZM2G051806_T01.CDS or GRMZM2G058745_T02.CDS or GRMZM2G104081_T02.CDS or GRMZM2G432801_T01.CDS or GRMZM2G104081_T01.CDS or GRMZM2G171373_T02.CDS or GRMZM2G058745_T01.CDS or GRMZM2G104081_T03.CDS or GRMZM2G171373_T01.CDS.
- ALPHA-D-MANNOSE + ATP => H+ + D-Hexose 6-phosphate + ADP in the mitochondria_0. hexokinase_m0 (EC 2.7.1.1), encoded by GRMZM5G856653_T01.CDS or GRMZM2G171373_T03.CDS or GRMZM2G051806_T01.CDS or GRMZM2G058745_T02.CDS or GRMZM2G104081_T02.CDS or GRMZM2G432801_T01.CDS or GRMZM2G104081_T01.CDS or GRMZM2G171373_T02.CDS or GRMZM2G058745_T01.CDS or GRMZM2G104081_T03.CDS or GRMZM2G171373_T01.CDS.
- UDP-glucose + Brassicasterol <=> UDP + 3-O-beta-D-brassicasterol-glucoside in the cytosol_0. UDP-glucose:sterol 3-O-beta-D-glucosyltransferase (EC 2.4.1.173), encoded by GRMZM2G021849_T02.CDS or GRMZM2G007721_T02.CDS or GRMZM2G009626_T02.CDS or GRMZM2G021849_T01.CDS or GRMZM2G007721_T01.CDS or GRMZM2G009626_T01.CDS.
- UDP-glucose + Brassicasterol <=> UDP + 3-O-beta-D-brassicasterol-glucoside in the cell_Wall_0. UDP-glucose:sterol 3-O-beta-D-glucosyltransferase (EC 2.4.1.173), encoded by GRMZM2G021849_T02.CDS or GRMZM2G007721_T02.CDS or GRMZM2G009626_T02.CDS or GRMZM2G021849_T01.CDS or GRMZM2G007721_T01.CDS or GRMZM2G009626_T01.CDS.
- UDP-glucose + Stigmasterol <=> (3beta,22E)-stigmasta-5,22-dien-3-yl beta-D-glucopyranoside + UDP in the cell_Wall_0. UDP-glucose:sterol 3-O-beta-D-glucosyltransferase (EC 2.4.1.173), encoded by GRMZM2G021849_T02.CDS or GRMZM2G007721_T02.CDS or GRMZM2G009626_T02.CDS or GRMZM2G021849_T01.CDS or GRMZM2G007721_T01.CDS or GRMZM2G009626_T01.CDS.
- UDP-glucose + Cholesterol <=> UDP + Cholesteryl-beta-D-glucoside in the cell_Wall_0. UDP-glucose:sterol 3-O-beta-D-glucosyltransferase (EC 2.4.1.173), encoded by GRMZM2G021849_T02.CDS or GRMZM2G007721_T02.CDS or GRMZM2G009626_T02.CDS or GRMZM2G021849_T01.CDS or GRMZM2G007721_T01.CDS or GRMZM2G009626_T01.CDS.
- UDP-glucose + Sitosterol <=> UDP + (3beta)-stigmast-5-en-3-yl beta-D-glucopyranoside in the cell_Wall_0. UDP-glucose:sterol 3-O-beta-D-glucosyltransferase (EC 2.4.1.173), encoded by GRMZM2G021849_T02.CDS or GRMZM2G007721_T02.CDS or GRMZM2G009626_T02.CDS or GRMZM2G021849_T01.CDS or GRMZM2G007721_T01.CDS or GRMZM2G009626_T01.CDS.
- Ubiquinol-8 + 2 Cytochromes-C-Oxidized <=> Ubiquinone-8 + 2 A-REDUCED-TORY-PROTEIN + 2 H+ in the mitochondria_0. Cytochrome bc1 complex m0 (EC 1.10.2.2), encoded by GRMZM2G401139_T02.CDS or GRMZM2G032367_T04.CDS or GRMZM2G064896_T01.CDS or GRMZM2G158479_T03.CDS or GRMZM5G884707_T01.CDS or GRMZM2G023194_T01.CDS or GRMZM2G122039_T06.CDS or GRMZM2G122039_T02.CDS or GRMZM2G318346_T04.CDS or GRMZM2G054687_T01.CDS or GRMZM2G318346_T02.CDS or GRMZM2G064896_T02.CDS or GRMZM2G032367_T03.CDS or GRMZM2G112030_T01.CDS or GRMZM2G451281_T02.CDS or GRMZM2G032367_T01.CDS or GRMZM2G158479_T04.CDS or GRMZM2G067707_T02.CDS or GRMZM2G170457_T01.CDS or GRMZM2G122039_T05.CDS or GRMZM2G171476_T02.CDS or GRMZM2G171664_T01.CDS or GRMZM2G158479_T02.CDS or GRMZM2G122039_T07.CDS or GRMZM2G314427_T01.CDS or GRMZM2G318346_T05.CDS or GRMZM2G122039_T03.CDS or GRMZM2G005036_T03.CDS or GRMZM2G451281_T04.CDS or GRMZM2G122039_T01.CDS or GRMZM2G032367_T02.CDS or GRMZM2G451281_T01.CDS or GRMZM2G401139_T01.CDS or GRMZM2G091563_T01.CDS or GRMZM2G067707_T01.CDS or GRMZM2G318346_T03.CDS or GRMZM2G451281_T03.CDS or GRMZM2G100511_T01.CDS or GRMZM2G166646_T01.CDS or GRMZM2G170457_T02.CDS or GRMZM2G018664_T01.CDS or GRMZM2G318346_T01.CDS or GRMZM2G171476_T01.CDS or AC214350.3_FGT007.CDS or GRMZM2G064896_T03.CDS or GRMZM2G005036_T01.CDS or GRMZM2G158479_T01.CDS or GRMZM2G165483_T01.CDS or GRMZM2G165483_T02.CDS or GRMZM2G005036_T02.CDS or GRMZM2G122039_T04.CDS.
- Ubiquinol-8 + 2 Cytochromes-C-Oxidized <=> Ubiquinone-8 + 2 A-REDUCED-TORY-PROTEIN + 2 H+ in the plastid_0. 1.10.2.2-RXN, encoded by GRMZM2G401139_T02.CDS or GRMZM2G032367_T04.CDS or GRMZM2G064896_T01.CDS or GRMZM2G158479_T03.CDS or GRMZM5G884707_T01.CDS or GRMZM2G023194_T01.CDS or GRMZM2G122039_T06.CDS or GRMZM2G122039_T02.CDS or GRMZM2G318346_T04.CDS or GRMZM2G054687_T01.CDS or GRMZM2G318346_T02.CDS or GRMZM2G064896_T02.CDS or GRMZM2G032367_T03.CDS or GRMZM2G112030_T01.CDS or GRMZM2G451281_T02.CDS or GRMZM2G032367_T01.CDS or GRMZM2G158479_T04.CDS or GRMZM2G067707_T02.CDS or GRMZM2G170457_T01.CDS or GRMZM2G122039_T05.CDS or GRMZM2G171476_T02.CDS or GRMZM2G171664_T01.CDS or GRMZM2G158479_T02.CDS or GRMZM2G122039_T07.CDS or GRMZM2G314427_T01.CDS or GRMZM2G318346_T05.CDS or GRMZM2G122039_T03.CDS or GRMZM2G005036_T03.CDS or GRMZM2G451281_T04.CDS or GRMZM2G122039_T01.CDS or GRMZM2G032367_T02.CDS or GRMZM2G451281_T01.CDS or GRMZM2G401139_T01.CDS or GRMZM2G091563_T01.CDS or GRMZM2G067707_T01.CDS or GRMZM2G318346_T03.CDS or GRMZM2G451281_T03.CDS or GRMZM2G100511_T01.CDS or GRMZM2G166646_T01.CDS or GRMZM2G170457_T02.CDS or GRMZM2G018664_T01.CDS or GRMZM2G318346_T01.CDS or GRMZM2G171476_T01.CDS or AC214350.3_FGT007.CDS or GRMZM2G064896_T03.CDS or GRMZM2G005036_T01.CDS or GRMZM2G158479_T01.CDS or GRMZM2G165483_T01.CDS or GRMZM2G165483_T02.CDS or GRMZM2G005036_T02.CDS or GRMZM2G122039_T04.CDS.
- Ubiquinol-8 + 2 Cytochromes-C-Oxidized <=> Ubiquinone-8 + 2 A-REDUCED-TORY-PROTEIN + 2 H+ in the nucleus_0. 1.10.2.2-RXN, encoded by GRMZM2G401139_T02.CDS or GRMZM2G032367_T04.CDS or GRMZM2G064896_T01.CDS or GRMZM2G158479_T03.CDS or GRMZM5G884707_T01.CDS or GRMZM2G023194_T01.CDS or GRMZM2G122039_T06.CDS or GRMZM2G122039_T02.CDS or GRMZM2G318346_T04.CDS or GRMZM2G054687_T01.CDS or GRMZM2G318346_T02.CDS or GRMZM2G064896_T02.CDS or GRMZM2G032367_T03.CDS or GRMZM2G112030_T01.CDS or GRMZM2G451281_T02.CDS or GRMZM2G032367_T01.CDS or GRMZM2G158479_T04.CDS or GRMZM2G067707_T02.CDS or GRMZM2G170457_T01.CDS or GRMZM2G122039_T05.CDS or GRMZM2G171476_T02.CDS or GRMZM2G171664_T01.CDS or GRMZM2G158479_T02.CDS or GRMZM2G122039_T07.CDS or GRMZM2G314427_T01.CDS or GRMZM2G318346_T05.CDS or GRMZM2G122039_T03.CDS or GRMZM2G005036_T03.CDS or GRMZM2G451281_T04.CDS or GRMZM2G122039_T01.CDS or GRMZM2G032367_T02.CDS or GRMZM2G451281_T01.CDS or GRMZM2G401139_T01.CDS or GRMZM2G091563_T01.CDS or GRMZM2G067707_T01.CDS or GRMZM2G318346_T03.CDS or GRMZM2G451281_T03.CDS or GRMZM2G100511_T01.CDS or GRMZM2G166646_T01.CDS or GRMZM2G170457_T02.CDS or GRMZM2G018664_T01.CDS or GRMZM2G318346_T01.CDS or GRMZM2G171476_T01.CDS or AC214350.3_FGT007.CDS or GRMZM2G064896_T03.CDS or GRMZM2G005036_T01.CDS or GRMZM2G158479_T01.CDS or GRMZM2G165483_T01.CDS or GRMZM2G165483_T02.CDS or GRMZM2G005036_T02.CDS or GRMZM2G122039_T04.CDS.